SRR9275182.asm1 (Gibbons-Lab/2021_microbiome_course_data): Valine, leucine, and isoleucine metabolism
Organism: an organism or community that the file does not name
20 reactions and 16 genes.
The model file names no subsystems; reactions are grouped by the subsystem or pathway that their identifiers have in BiGG, VMH, KEGG or MetaCyc, so a group may be only a fragment of its pathway.

- (S)-3-Hydroxyisobutyryl-CoA + H2O -> 3-Hydroxy-2-methylpropanoate + CoA + H+ in the cytosol. 3-hydroxyisobutyryl-CoA hydrolase (EC 3.1.2.4), no gene assigned.
- 2 Isobutyryl-CoA + O2 -> 2 2-Methylprop-2-enoyl-CoA + 2 H2O in the cytosol. Acyl CoA dehydrogenase  isobutyryl CoA (EC 1.3.99.2), no gene assigned.
- (R)-2,3-Dihydroxy-3-methylbutanoate -> 3-Methyl-2-oxobutanoate + H2O in the cytosol. Dihydroxy-acid dehydratase (2,3-dihydroxy-3-methylbutanoate) (EC 4.2.1.9), encoded by k141_41_61.
- 3-Methyl-2-oxobutanoate + Acetyl-CoA + H2O -> 3-Carboxy-3-hydroxy-4-methylpentanoate + CoA + H+ in the cytosol. 2-isopropylmalate synthase (EC 2.3.3.13), encoded by k141_67_19.
- 2-Isopropylmaleate + H2O <-> 3-Carboxy-3-hydroxy-4-methylpentanoate in the cytosol. 2-isopropylmalate hydratase (EC 4.2.1.33), encoded by k141_1_36 or k141_1_37 or (k141_1_36 and k141_1_37).
- 2-Oxoglutarate + L-Valine <-> 3-Methyl-2-oxobutanoate + L-Glutamate in the cytosol. Valine transaminase (EC 2.6.1.42, 2.6.1.6), encoded by k141_52_5.
- 3-Methyl-2-oxobutanoate + L-Alanine <-> Pyruvate + L-Valine in the cytosol. Valine-pyruvate aminotransferase (EC 2.6.1.66), encoded by k141_26_119 or k141_62_76.
- 2-Oxobutanoate + H+ + Pyruvate -> (S)-2-Aceto-2-hydroxybutanoate + CO2 in the cytosol. 2-aceto-2-hydroxybutanoate synthase (EC 2.2.1.6), encoded by k141_28_11 or k141_28_12 or (k141_28_11 and k141_28_12).
- (S)-2-Aceto-2-hydroxybutanoate + H+ + NADPH <-> (R)-2,3-Dihydroxy-3-methylpentanoate + NADP+ in the cytosol. Ketol-acid reductoisomerase (2-Acetolactate) (EC 1.1.1.86), encoded by k141_67_57 or k141_67_58.
- (R)-2,3-Dihydroxy-3-methylpentanoate -> (S)-3-Methyl-2-oxopentanoate + H2O in the cytosol. Dihydroxy-acid dehydratase (2,3-dihydroxy-3-methylpentanoate) (EC 4.2.1.9), encoded by k141_41_61.
- 2-Oxoglutarate + L-Isoleucine <-> (S)-3-Methyl-2-oxopentanoate + L-Glutamate in the cytosol. Isoleucine transaminase (EC 2.6.1.42), encoded by k141_52_5.
- 2-Oxoglutarate + L-Leucine <-> 4-Methyl-2-oxopentanoate + L-Glutamate in the cytosol. Leucine transaminase (EC 2.6.1.42, 2.6.1.6, 2.6.1.67), encoded by k141_52_5.
- H+ + 2 Pyruvate -> (S)-2-Acetolactate + CO2 in the cytosol. Acetolactate synthase (EC 2.2.1.6), encoded by k141_28_11 or k141_28_12 or (k141_28_11 and k141_28_12).
- (R)-2,3-Dihydroxy-3-methylbutanoate + NADP+ <-> (S)-2-Acetolactate + H+ + NADPH in the cytosol. Ketol-acid reductoisomerase (2,3-dihydroxy-3-methylbutanoate) (EC 1.1.1.383, 1.1.1.86), encoded by k141_67_57 or k141_67_58.
- 2 methylbutyraldehyde + NADH <-> H+ + Isobutanol + NAD+ in the cytosol. IBHH, encoded by k141_26_43 or k141_43_51.
- 3-Carboxy-2-hydroxy-4-methylpentanoate + NAD+ -> 3-Carboxy-4-methyl-2-oxopentanoate + H+ + NADH in the cytosol. 3-isopropylmalate dehydrogenase (EC 1.1.1.85), encoded by k141_68_11.
- 3-Carboxy-4-methyl-2-oxopentanoate + H+ -> 4-Methyl-2-oxopentanoate + CO2 in the cytosol. 2-Oxo-4-methyl-3-carboxypentanoate decarboxylation (EC 1.1.1.85), encoded by k141_68_11 (can also be spontaneous).
- 3-Carboxy-2-hydroxy-4-methylpentanoate <-> 2-Isopropylmaleate + H2O in the cytosol. 3-isopropylmalate dehydratase (EC 4.2.1.33), encoded by k141_1_36 or k141_1_37 or (k141_1_36 and k141_1_37).
- L-Threonine -> 2-Oxobutanoate + Ammonium in the cytosol. L-threonine deaminase (EC 4.3.1.19), encoded by k141_28_11 or k141_28_12 or k141_62_199 or k141_9_34.
- 2-Oxobutanoate + Hydroxy ethyl Thiamin diphosphate -> (S)-2-Aceto-2-hydroxybutanoate + Thiamine diphosphate in the cytosol. Isoleucine biosynthesi step i, encoded by k141_28_11 or (k141_28_11 and k141_28_12).

Genes: k141_28_11, k141_28_12, k141_41_61, k141_26_43, k141_43_51, k141_52_5, k141_68_11, k141_1_36, k141_1_37, k141_67_19, k141_67_57, k141_67_58, k141_62_199, k141_9_34, k141_26_119, k141_62_76